AGORA2 Streptococcus mutans N29: Nucleotide interconversion
Organism: Streptococcus mutans N29
55 reactions and 45 genes.

1. Adenylate Kinase (ADK1), EC 2.7.4.3
   AMP + ATP ⇌ 2 ADP  (cytosol)
   Genes: 857138.3.1676_17.peg
   Rhea 12976; KEGG R00127; MetaNetX MNXR95450

2. adenylate kinase (dTTP) (ADK10)
   AMP + dTTP ⇌ ADP + dTDP  (cytosol)
   Genes: 857138.3.1676_17.peg

3. Adentylate Kinase (GTP) (ADK3), EC 2.7.4.10, 2.7.4.4
   AMP + GTP ⇌ ADP + GDP  (cytosol)
   Genes: 857138.3.1676_17.peg
   MetaNetX MNXR95452

4. Adenylate Cyclase (ADNCYC), EC 4.6.1.1
   ATP → 3,5-cyclic AMP(1-) + Diphosphate  (cytosol)
   Genes: (I6L88_RS04170 [WP_002265026.1] or SMU56_RS01050) or (SMU56_RS01050 or I6L88_RS04170 [WP_002265026.1])
   Rhea 15392; KEGG R00089; MetaNetX MNXR95444

5. ADPribose Diphosphatase (ADPRDP), EC 3.6.1.13
   ADPribose + Water → AMP + 2 proton + alpha-D-Ribose 5-phosphate  (cytosol)
   Genes: WP_002263556.1 or SMU56_RS00530 or SMU56_RS01560
   MetaNetX MNXR95480

6. Adenylosuccinate Synthase (ADSS), EC 6.3.4.4
   L-aspartate + GTP + IMP → N6-(1,2-Dicarboxyethyl)-AMP + GDP + 2 proton + hydrogenphosphate  (cytosol)
   Genes: 857138.3.269.peg
   Rhea 15756; KEGG R01135; MetaNetX MNXR95495

7. 3, 5-Bisphosphate Nucleotidase (BPNT), EC 3.1.3.7, 3.1.3.97
   Water + adenosine 3,5-bismonophosphate(4-) → AMP + hydrogenphosphate  (cytosol)
   Rhea 10043; KEGG R00188; MetaNetX MNXR96321

8. CTP Synthase (NH3) (CTPS1), EC 6.3.4.2
   ATP + Ammonium + UTP → ADP + CTP + 2 proton + hydrogenphosphate  (cytosol)
   Genes: SMU56_RS03645 or (WP_002264885.1 or SMU56_RS03955)
   Rhea 16600; KEGG R00571; MetaNetX MNXR96944

9. adenylate kinase (CTP) (ADK5)
   AMP + CTP ⇌ ADP + CDP  (cytosol)
   Genes: 857138.3.1676_17.peg

10. Cytidylate Kinase (CMP) (CYTK1), EC 2.7.4.14, 2.7.4.25
   ATP + CMP ⇌ ADP + CDP  (cytosol)
   Genes: WP_002266688.1 or SMU56_RS04920
   Rhea 11603; KEGG R00512; MetaNetX MNXR97047

11. Ribonucleoside-Diphosphate Reductase (CDP) (RNDR3), EC 1.17.4.1
   CDP + Reduced thioredoxin → dCDP + Water + Oxidized thioredoxin  (cytosol)
   Genes: SMU56_RS05370 and SMU56_RS03050 and SMU56_RS05375
   KEGG R02024; MetaNetX MNXR104064

12. adenylate kinase (dCTP) (ADK8)
   AMP + dCTP ⇌ ADP + dCDP  (cytosol)
   Genes: 857138.3.1676_17.peg

13. Cytidylate Kinase (dCMP) (CYTK2), EC 2.7.4.13, 2.7.4.14, 2.7.4.25
   ATP + dCMP ⇌ ADP + dCDP  (cytosol)
   Genes: SMU56_RS04920 or WP_002266688.1
   Rhea 25097; KEGG R01665; MetaNetX MNXR97053

14. ribonucleoside-triphosphate reductase (CTP) (RNTR3), EC 1.17.4.2
   CTP + Reduced thioredoxin → dCTP + Water + Oxidized thioredoxin  (cytosol)
   Genes: SMU56_RS06660
   KEGG R02022; MetaNetX MNXR104076

15. ATPcytidine 5-Phosphotransferase (CYTDK1), EC 2.7.1.213, 2.7.1.48
   ATP + Cytidine → ADP + CMP + proton  (cytosol)
   Genes: SMU56_RS09195 or udk [WP_002276314.1]
   Rhea 24677; KEGG R00513; MetaNetX MNXR97041

16. cytidine kinase (GTP) (CYTDK2), EC 2.7.1.213, 2.7.1.48
   Cytidine + GTP → CMP + GDP + proton  (cytosol)
   Genes: SMU56_RS09195 or udk [WP_002276314.1]
   Rhea 28165; KEGG R00517; MetaNetX MNXR97042

17. ITPcytidine 5-phosphotransferase (CYTDK3), EC 2.7.4.14
   Cytidine + ITP(3-) → CMP + proton + IDP(3-)  (cytosol)
   Genes: SMU56_RS04920 or WP_002266688.1
   MetaNetX MNXR73711

18. UTPcytidine 5-phosphotransferase (CYTDK4), EC 2.7.1.48
   Cytidine + UTP → CMP + proton + UDP  (cytosol)
   Genes: SMU56_RS09195 or udk [WP_002276314.1]
   MetaNetX MNXR73672

19. Deoxyguanylate Kinase (dGMP:ATP) (DGK1), EC 2.7.4.12, 2.7.4.13, 2.7.4.8
   ATP + dGMP ⇌ ADP + dGDP  (cytosol)
   Genes: (SMU56_RS06550 or WP_002266356.1) or (SMU56_RS06550 or WP_002266356.1)
   Rhea 12700; KEGG R02090; MetaNetX MNXR97320

20. adenylate kinase (dGTP) (ADK9)
   AMP + dGTP ⇌ ADP + dGDP  (cytosol)
   Genes: 857138.3.1676_17.peg

21. Deoxyuridine Kinase (ATP:Deoxyuridine) (DURIK1), EC 2.7.1.145, 2.7.1.21
   ATP + Deoxyuridine → ADP + dUMP + proton  (cytosol)
   Genes: WP_002281664.1 or SMU56_RS00870
   Rhea 28209; KEGG R02099; MetaNetX MNXR97817

22. Thymidylate Synthase (TMDS), EC 2.1.1.45
   dUMP + 5,10-Methylenetetrahydrofolate → 7,8-Dihydrofolate + dTMP  (cytosol)
   Genes: 857138.3.353_20.peg
   KEGG R02101; MetaNetX MNXR104889

23. DTMP Kinase (DTMPK), EC 2.7.4.12, 2.7.4.13, 2.7.4.9
   ATP + dTMP → ADP + dTDP  (cytosol)
   Genes: SMU56_RS08240 or tmk [WP_002264028.1]
   Rhea 13520; KEGG R02094; MetaNetX MNXR97804

24. ATP:dUMP Phosphotransferase (URIDK3), EC 3.2.1.18
   ATP + dUMP ⇌ ADP + dUDP  (cytosol)
   Genes: (SMU56_RS06550 or WP_002266356.1) or tmk [WP_002264028.1]
   MetaNetX MNXR70065

25. adenylate kinase (dUTP) (ADK11)
   AMP + dUTP ⇌ ADP + dUDP  (cytosol)
   Genes: 857138.3.1676_17.peg

26. Deoxyuridine Phosphorylase (DURIPP), EC 2.4.2.1, 2.4.2.2, 2.4.2.3, 2.4.2.4
   Deoxyuridine + hydrogenphosphate ⇌ 2-Deoxy-D-ribose 1-phosphate + uracil  (cytosol)
   Genes: (SMU56_RS07300 or SMU56_RS07290) or (SMU56_RS05755 or WP_002281280.1) or (deoD [WP_002263215.1] or WP_002265569.1 or WP_002281174.1)
   Rhea 22827; KEGG R02484; MetaNetX MNXR97818

27. IMP Dehydrogenase (IMPD), EC 1.1.1.205
   Water + IMP + Nicotinamide adenine dinucleotide → proton + Nicotinamide adenine dinucleotide - reduced + Xanthosine 5-phosphate  (cytosol)
   Genes: 857138.3.1722_19.peg
   Rhea 11711; KEGG R01130; MetaNetX MNXR100830

28. GMP Synthase (GMPS2), EC 6.3.5.2
   ATP + L-glutamine + Water + Xanthosine 5-phosphate → AMP + L-glutamate + GMP + 2 proton + Diphosphate  (cytosol)
   Genes: 857138.3.519_17.peg
   Rhea 11683; KEGG R01231; MetaNetX MNXR100384

29. Guanylate Kinase (GMP:ATP) (GK1), EC 2.7.4.8
   ATP + GMP ⇌ ADP + GDP  (cytosol)
   Genes: (WP_002266356.1 or SMU56_RS06550) or (WP_002266356.1 or SMU56_RS06550)
   Rhea 20783; KEGG R00332; MetaNetX MNXR100144

30. guanylate kinase (GMPdATP) (GK2), EC 2.7.4.8
   dATP + GMP ⇌ dADP + GDP  (cytosol)
   Genes: WP_002266356.1 or SMU56_RS06550
   MetaNetX MNXR69139

31. adenylate kinase (dATP) (ADK7)
   AMP + dATP ⇌ ADP + dADP  (cytosol)
   Genes: 857138.3.1676_17.peg

32. ATP:AMP Phosphotransferase Ec:2.7.4.11 (r0345)
   ATP + dAMP(2-) ⇌ ADP + dADP  (cytosol)
   Genes: I6L88_RS07980 [WP_002262319.1] or SMU56_RS01195
   MetaNetX MNXR68634

33. 5-Nucleotidase (GMP) (NTD9), EC 3.1.3.5
   GMP + Water → Guanosine + hydrogenphosphate  (cytosol)
   Genes: SMU56_RS07375
   Rhea 27717; KEGG R01227; MetaNetX MNXR100381

34. Guanosine Aminohydrolase (r1384), EC 3.5.4.15
   Guanosine + Water + proton ⇌ Ammonium + xanthosine  (cytosol)
   Genes: SMU56_RS07105 or WP_002281159.1
   KEGG R02145; MetaNetX MNXR105466

35. Purine-Nucleoside Phosphorylase (Xanthosine) (PUNP7), EC 2.4.2.-, 2.4.2.1
   hydrogenphosphate + xanthosine ⇌ alpha-D-Ribose 1-phosphate + Xanthine  (cytosol)
   Genes: (SMU56_RS07290 or SMU56_RS07300) or (WP_002265569.1 or deoD [WP_002263215.1] or WP_002281174.1)
   Rhea 27641; KEGG R02297; MetaNetX MNXR103349

36. Purine-Nucleoside Phosphorylase (Adenosine) (PUNP1), EC 2.4.2.1
   Adenosine + hydrogenphosphate ⇌ Adenine + alpha-D-Ribose 1-phosphate  (cytosol)
   Genes: (SMU56_RS07300 or SMU56_RS07290) or (WP_002265569.1 or deoD [WP_002263215.1] or WP_002281174.1)
   Rhea 27645; KEGG R01561; MetaNetX MNXR103343

37. 5-Nucleotidase (XMP) (NTD10), EC 3.1.3.5
   Water + Xanthosine 5-phosphate → hydrogenphosphate + xanthosine  (cytosol)
   Genes: SMU56_RS07375
   Rhea 28533; KEGG R02719; MetaNetX MNXR102029

38. Inosine hydrolase (INSH), EC 3.2.2.8
   Water + Inosine → Hypoxanthine + D-ribose  (cytosol)
   Genes: WP_002281551.1
   MetaNetX MNXR69281

39. ATP:nucleoside-phosphate phosphotransferase (NPPH)
   ATP + Nucleoside phosphate ⇌ ADP + Nucleoside diphosphate  (cytosol)
   Genes: SMU56_RS06550 or WP_002266356.1

40. 5-Nucleotidase (dAMP) (NTD6), EC 3.1.3.5, 3.1.3.89
   dAMP(2-) + Water → 2-deoxyadenosine + hydrogenphosphate  (cytosol)
   Genes: SMU56_RS07375
   Rhea 29374; KEGG R02088; MetaNetX MNXR102036

41. Deoxyadenosine Deaminase (DADA), EC 3.5.4.4
   2-deoxyadenosine + Water + proton → Deoxyinosine + Ammonium  (cytosol)
   Genes: SMU56_RS00655 or WP_002279056.1
   Rhea 28193; KEGG R02556; MetaNetX MNXR97076

42. 5-Nucleotidase (AMP) (NTD7), EC 3.1.3.5
   AMP + Water → Adenosine + hydrogenphosphate  (cytosol)
   Genes: SMU56_RS07375
   Rhea 29378; KEGG R00183; MetaNetX MNXR102037

43. Adenosine Kinase (ADNK1), EC 2.7.1.20, 2.7.1.74
   Adenosine + ATP → ADP + AMP + proton  (cytosol)
   Genes: SMU56_RS02430 or WP_019312925.1
   Rhea 20827; KEGG R00185; MetaNetX MNXR95456

44. 5-Nucleotidase (dGMP) (NTD8), EC 3.1.3.5, 3.1.3.89
   dGMP + Water → Deoxyguanosine + hydrogenphosphate  (cytosol)
   Genes: SMU56_RS07375
   Rhea 29382; KEGG R01968; MetaNetX MNXR102038

45. Ribonucleoside-Diphosphate Reductase (ADP) (RNDR1), EC 1.17.4.1
   ADP + Reduced thioredoxin → dADP + Water + Oxidized thioredoxin  (cytosol)
   Genes: SMU56_RS05375 and SMU56_RS05370 and SMU56_RS03050
   KEGG R02017; MetaNetX MNXR104060

46. Ribonucleoside-Diphosphate Reductase (GDP) (RNDR2), EC 1.17.4.1
   GDP + Reduced thioredoxin → dGDP + Water + Oxidized thioredoxin  (cytosol)
   Genes: SMU56_RS05375 and SMU56_RS03050 and SMU56_RS05370
   KEGG R02019; MetaNetX MNXR104062

47. Ribonucleoside-Diphosphate Reductase (UDP) (RNDR4), EC 1.17.4.1
   Reduced thioredoxin + UDP → dUDP + Water + Oxidized thioredoxin  (cytosol)
   Genes: SMU56_RS03050 and SMU56_RS05370 and SMU56_RS05375
   KEGG R02018; MetaNetX MNXR104066

48. ribonucleoside-triphosphate reductase (ATP) (RNTR1), EC 1.17.4.2
   ATP + Reduced thioredoxin → dATP + Water + Oxidized thioredoxin  (cytosol)
   Genes: SMU56_RS06660
   KEGG R02014; MetaNetX MNXR104070

49. ribonucleoside-triphosphate reductase (GTP) (RNTR2), EC 1.17.4.2
   GTP + Reduced thioredoxin → dGTP + Water + Oxidized thioredoxin  (cytosol)
   Genes: SMU56_RS06660
   KEGG R02020; MetaNetX MNXR104073

50. Nucleoside triphosphate tripolyhydrolase (NTPTP1), EC 3.1.5.1
   dGTP + Water → Deoxyguanosine + triphosphate(5-)  (cytosol)
   Genes: SMU56_RS04825
   MetaNetX MNXR69563

51. adenylate kinase (Inorganic triphosphate) (ADK2), EC 2.7.4.3
   AMP + triphosphate(5-) ⇌ ADP + Diphosphate  (cytosol)
   Genes: I6L88_RS07980 [WP_002262319.1] or SMU56_RS01195
   MetaNetX MNXR480

52. ribonucleoside-triphosphate reductase (UTP) (RNTR4), EC 1.17.4.2
   Reduced thioredoxin + UTP → dUTP + Water + Oxidized thioredoxin  (cytosol)
   Genes: SMU56_RS06660
   KEGG R02023; MetaNetX MNXR104079

53. Thymidine Kinase (ATP:Thymidine) (TMDK1), EC 2.7.1.145, 2.7.1.21
   ATP + Thymidine → ADP + dTMP + proton  (cytosol)
   Genes: WP_002281664.1 or SMU56_RS00870
   KEGG R01567; MetaNetX MNXR104885

54. UMP Kinase (UMPK), EC 2.7.4.14, 2.7.4.22, 2.7.4.4
   ATP + UMP ⇌ ADP + UDP  (cytosol)
   Genes: (SMU56_RS01195 or I6L88_RS07980 [WP_002262319.1]) or (WP_002266356.1 or SMU56_RS06550)
   KEGG R00158; MetaNetX MNXR105118

55. Uridine triphosphate:AMP phosphotransferase (UTPATPT), EC 2.7.4.10
   AMP + UTP ⇌ ADP + UDP  (cytosol)
   Genes: 857138.3.1676_17.peg
   MetaNetX MNXR73615

Genes: 857138.3.1676_17.peg, I6L88_RS07980, SMU56_RS01195, I6L88_RS04170, SMU56_RS01050, SMU56_RS02430, WP_019312925.1, WP_002263556.1, SMU56_RS00530, SMU56_RS01560, 857138.3.269.peg, SMU56_RS03645, WP_002264885.1, SMU56_RS03955, SMU56_RS09195, udk, SMU56_RS04920, WP_002266688.1, SMU56_RS00655, WP_002279056.1, SMU56_RS06550, WP_002266356.1, SMU56_RS08240, tmk, WP_002281664.1, SMU56_RS00870, SMU56_RS07300, SMU56_RS07290, SMU56_RS05755, WP_002281280.1, deoD, WP_002265569.1, WP_002281174.1, 857138.3.519_17.peg, 857138.3.1722_19.peg, WP_002281551.1, SMU56_RS07375, SMU56_RS04825, SMU56_RS05375, SMU56_RS05370, SMU56_RS03050, SMU56_RS06660, 857138.3.353_20.peg, SMU56_RS07105, WP_002281159.1